Glycerophospholipid metabolism in an organism or community that the file does not name
Subsystem of Aliivibrio_sp_A17_bc61_testmultiplegenomes (TheMEMOLab/SalmonMicrobialGenomeAtlas_SMGA), a genome-scale metabolic model of an organism or community that the file does not name. It holds 5 reactions and 5 genes.
The model file names no subsystems; reactions are grouped by the subsystem or pathway that their identifiers have in BiGG, VMH, KEGG or MetaCyc, so a group may be only a fragment of its pathway.

1. sn Glycero 3 phosphocholine glycerophosphohydrolase (R_rxn00758), EC 3.1.4.2, 3.1.4.46
   H2O + Sn-Glycero-3-phosphocholine → H+ + Glycerol 3-phosphate + Choline  (cytosol)
   Genes: Aliivibrio_sp._A17_bc61__testmultiplegenomes.RAST.CDS.3047

2. sn Glycerol 3 phosphate NAD plus 2 oxidoreductase (R_rxn00611), EC 1.1.1.8, 1.1.1.94
   NAD+ + Glycerol 3-phosphate ⇌ H+ + NADH + Dihydroxyacetone phosphate  (cytosol)
   Genes: Aliivibrio_sp._A17_bc61__testmultiplegenomes.RAST.CDS.2104

3. sn Glycerol 3 phosphate NADP plus 2 oxidoreductase (R_rxn00612), EC 1.1.1.94
   NADP+ + Glycerol 3-phosphate ⇌ H+ + NADPH + Dihydroxyacetone phosphate  (cytosol)
   Genes: Aliivibrio_sp._A17_bc61__testmultiplegenomes.RAST.CDS.2104

4. sn Glycerol 3 phosphate acceptor 2 oxidoreductase (R_rxn00616), EC 1.1.5.3, 1.1.99.5
   H+ + FAD + Glycerol 3-phosphate ⇌ FADH2 + Dihydroxyacetone phosphate  (cytosol)
   Genes: Aliivibrio_sp._A17_bc61__testmultiplegenomes.RAST.CDS.3105 or Aliivibrio_sp._A17_bc61__testmultiplegenomes.RAST.CDS.3104 or Aliivibrio_sp._A17_bc61__testmultiplegenomes.RAST.CDS.3095

5. sn Glycero 3 phosphoethanolamine glycerophosphohydrolase (R_rxn01073), EC 3.1.4.2, 3.1.4.46
   H2O + Sn-Glycero-3-phosphoethanolamine → H+ + Glycerol 3-phosphate + Ethanolamine  (cytosol)
   Genes: Aliivibrio_sp._A17_bc61__testmultiplegenomes.RAST.CDS.3047

Genes: Aliivibrio_sp._A17_bc61__testmultiplegenomes.RAST.CDS.2104, Aliivibrio_sp._A17_bc61__testmultiplegenomes.RAST.CDS.3105, Aliivibrio_sp._A17_bc61__testmultiplegenomes.RAST.CDS.3104, Aliivibrio_sp._A17_bc61__testmultiplegenomes.RAST.CDS.3095, Aliivibrio_sp._A17_bc61__testmultiplegenomes.RAST.CDS.3047